Steroid metabolism in Salmonella enterica subsp enterica serovar Montevideo str 42N
Subsystem of AGORA2 Salmonella enterica subsp enterica serovar Montevideo str 42N, a genome-scale metabolic model of Salmonella enterica subsp enterica serovar Montevideo str 42N, version 2.01. It holds 4 reactions and 6 genes.

- 25(S)-trihydroxycoprostanoyl-CoA + Nicotinamide adenine dinucleotide <=> 3a,7a-Dihydroxy-5b-24-oxocholestanoyl-CoA + proton + Nicotinamide adenine dinucleotide - reduced in the cytosol. 3alpha,7alpha,24-trihydroxy-5beta-cholestanoyl-CoA oxidoreductase (NAD), encoded by SEEM42N_RS24565 or SEEM42N_RS37700.
- Water + cholesterol ester <=> R total 2 position + cholesterol + proton in the cytosol. cholesterol ester acylhydrolase, encoded by WP_000210991.1.
- 11-deoxycorticosterone <=> 20-Hydroxy-3-oxopregn-4-en-21-al in the cytosol. 11-Deoxycorticosterone ketol-isomerase, encoded by SEEM42N_RS32370 or WP_000724126.1.
- 3beta-hydroxyandrost-5-en-17-one 3-sulfate(1-) + Water => 3beta-hydroxyandrost-5-en-17-one + proton + sulfate in the cytosol. Steryl-Sulfatase (EC 3.1.6.2), encoded by SEEM42N_RS45355.